. (ModelSEED/MicrobiomeNotebooks): Porphyrin and chlorophyll metabolism
Organism: Anaerobutyricum hallii DSM 3353
33 reactions and 24 genes.
The model file names no subsystems; reactions are grouped by the subsystem or pathway that their identifiers have in BiGG, VMH, KEGG or MetaCyc, so a group may be only a fragment of its pathway.

- S-Adenosyl-L-methionine + Precorrin 2 <-> S-Adenosyl-homocysteine + H+ + Precorrin 3A in the cytosol. S-Adenosyl-L-methionine:precorrin-4 C20-methyltransferase (EC 2.1.1.130), encoded by MPKEFC_09160.
- S-Adenosyl-L-methionine + Cobalt-precorrin 4 <-> S-Adenosyl-homocysteine + H+ + Cobalt-precorrin 5 in the cytosol. cobalt-precorrin-4 methyltransferase (EC 2.1.1.133), encoded by MPKEFC_09210.
- S-Adenosyl-L-methionine + Precorrin 4 <-> S-Adenosyl-homocysteine + H+ + Precorrin 5 in the cytosol. S-adenosyl-L-methionine:precorrin-4 C11 methyltransferase (EC 2.1.1.133), encoded by MPKEFC_09210.
- S-Adenosyl-L-methionine + Cobalt-precorrin 5B <-> S-Adenosyl-homocysteine + H+ + Cobalt-precorrin 6 in the cytosol. S-adenosyl-L-methionine:cobalt-precorrin-5B (C1)-methyltransferase (EC 2.1.1.195), encoded by MPKEFC_09175.
- S-Adenosyl-L-methionine + Precorrin 3B <-> S-Adenosyl-homocysteine + 2 H+ + Precorrin 4 in the cytosol. S-Adenosyl-L-methionine:precorrin-3B C17-methyltransferase (EC 2.1.1.131), encoded by MPKEFC_09200.
- S-Adenosyl-L-methionine + Cobalt-precorrin 3 <-> S-Adenosyl-homocysteine + Cobalt-precorrin 4 in the cytosol. precorrin-3B C17-methyltransferase (EC 2.1.1.131), encoded by MPKEFC_09200.
- S-Adenosyl-L-methionine + Cobalt-precorrin 6B <-> S-Adenosyl-homocysteine + H+ + Cobalt-precorrin 7 in the cytosol. rxn07588 (EC 2.1.1.-, 2.1.1.132), encoded by MPKEFC_09170.
- S-Adenosyl-L-methionine + Cobalt-precorrin 2 <-> S-Adenosyl-homocysteine + H+ + Cobalt-factor III in the cytosol. S-adenosyl-L-methionine:cobalt-factor-II C20-methyltransferase (EC 2.1.1.151), encoded by MPKEFC_09160.
- H2O + Cobalt-precorrin 5 <-> Acetaldehyde + Cobalt-precorrin 5B in the cytosol. cobalt-precorrin 5A acylhydrolase (EC 3.7.1.12), encoded by MPKEFC_09285.
- ATP + H+ + Cob(I)yrinate diamide -> Triphosphate + Adenosyl cobyrinate diamide in the cytosol. ATP:cob(I)yrinic acid-a,c-diamide Cobeta-adenosyltransferase (EC 2.5.1.17), encoded by MPKEFC_11420 or MPKEFC_01870.
- ATP + Cbl <-> Calomide + Triphosphate in the cytosol. ATP:cob(I)alamin Co-beta-adenosyltransferase (EC 2.5.1.17), encoded by MPKEFC_11420 or MPKEFC_01870.
- alpha-Ribazole + Adenosylcobinamide-GDP <-> H+ + GMP + Calomide in the cytosol. Adenosylcobalamin 5'-phosphate synthase (EC 2.7.8.26), encoded by MPKEFC_09190.
- 4 H2O + 4 ATP + 4 L-Glutamine + Adenosyl cobyrinate diamide -> 4 ADP + 4 Phosphate + 4 L-Glutamate + 4 H+ + Adenosylcobyric acid in the cytosol. adenosylcobyric acid synthase (glutamine-hydrolysing) (EC 6.3.5.10), encoded by MPKEFC_09135.
- ATP + (R)-1-Aminopropan-2-yl phosphate + Adenosylcobyric acid -> ADP + Phosphate + H+ + Adenosyl cobinamide phosphate in the cytosol. adenosylcobyric acid:(R)-1-aminopropan-2-yl phosphate ligase (EC 6.3.1.10), encoded by MPKEFC_09145.
- GTP + Adenosyl cobinamide phosphate -> PPi + H+ + Adenosylcobinamide-GDP in the cytosol. Adenosyl cobinamide phosphate guanyltransferase (EC 2.7.7.62), encoded by MPKEFC_12465.
- 1-Aminopropan-2-ol + Adenosylcobyric acid <-> H2O + Adenosyl cobinamide in the cytosol. adenosylcobinamide amidohydrolase (EC 3.5.1.90), encoded by MPKEFC_08460.
- ATP + Adenosyl cobinamide -> ADP + H+ + Adenosyl cobinamide phosphate in the cytosol. Adenosyl cobinamide kinase (EC 2.7.1.156), encoded by MPKEFC_12465.
- GTP + Adenosyl cobinamide -> GDP + H+ + Adenosyl cobinamide phosphate in the cytosol. rxn04413 (EC 2.7.1.156), encoded by MPKEFC_12465.
- ATP + 1-Aminopropan-2-ol + Adenosylcobyric acid -> ADP + Phosphate + H+ + Adenosyl cobinamide in the cytosol. adenosylcobyric acid:(R)-1-aminopropan-2-ol ligase (ADP-forming) (EC 6.3.1.10), encoded by MPKEFC_09145.
- 2 5-Aminolevulinate -> 2 H2O + H+ + Porphobilinogen in the cytosol. 5-aminolevulinate hydro-lyase (adding 5-aminolevulinate and cyclizing; porphobilinogen-forming) (EC 4.2.1.24), encoded by MPKEFC_09120.
- H2O + 4 Porphobilinogen -> 4 NH3 + Hydroxymethylbilane in the cytosol. porphobilinogen:(4-[2-carboxyethyl]-3-[carboxymethyl]pyrrol-2-yl)methyltransferase (hydrolysing) (EC 2.5.1.61, 4.3.1.8), encoded by MPKEFC_09195.
- H+ + L-Threonine phosphate -> CO2 + (R)-1-Aminopropan-2-yl phosphate in the cytosol. L-threonine-O-3-phosphate carboxy-lyase (EC 4.1.1.81), encoded by MPKEFC_09140.
- 5-Aminolevulinate <-> L-Glutamate1-semialdehyde in the cytosol. (S)-4-Amino-5-oxopentanoate 4,5-aminomutase (EC 5.4.3.8), encoded by MPKEFC_09215.
- 2 H+ + Cobalt-precorrin 8 <-> Cobyrinate in the cytosol. precorrin-8X methylmutase (EC 5.4.1.2, 5.4.99.60), encoded by MPKEFC_09180.
- 2 H2O + 2 ATP + 2 L-Glutamine + Cobyrinate -> 2 ADP + 2 Phosphate + 2 L-Glutamate + 2 H+ + Cob(II)yrinate diamide in the cytosol. cobyrinate:L-glutamine amido-ligase (ADP-forming) (EC 6.3.5.11), encoded by MPKEFC_09150.
- NAD + H+ + 2 Cbl <-> NADH + 2 Vitamin B12r in the cytosol. cob(I)alamin:NAD+ oxidoreductase (EC 1.16.1.4), encoded by MPKEFC_01880.
- 2 S-Adenosyl-L-methionine + Precorrin 6B -> CO2 + 2 S-Adenosyl-homocysteine + 2 H+ + Precorrin 8 in the cytosol. S-Adenosyl-L-methionine:1-precorrin-6Y C5,15-methyltransferase (C-12-decarboxylating) (EC 2.1.1.132), encoded by MPKEFC_09170 or MPKEFC_09170.
- 3 H+ + Precorrin 8 <-> Hydrogenobyrinate in the cytosol. Precorrin 8X 11,12-methylmutase (EC 5.4.1.2, 5.4.99.61), encoded by MPKEFC_09180.
- Co2+ + Sirohydrochlorin <-> 2 H+ + Cobalt-precorrin 2 in the cytosol. sirohydrochlorin cobalt-lyase (EC 4.99.1.3), encoded by MPKEFC_09165 or MPKEFC_09165.
- ATP + H+ + Cobinamide -> Triphosphate + Adenosyl cobinamide in the cytosol. ATP:cobinamide Cobeta-adenosyltransferase (EC 2.5.1.17), encoded by MPKEFC_11420 or MPKEFC_01870.
- Nicotinate ribonucleotide + Dimethylbenzimidazole <-> H+ + Niacin + alpha-Ribazole 5'-phosphate in the cytosol. Nicotinate-nucleotide:dimethylbenzimidazole phospho-D-ribosyltransferase (EC 2.4.2.21), encoded by MPKEFC_09185.
- H2O + alpha-Ribazole 5'-phosphate -> Phosphate + alpha-Ribazole in the cytosol. alpha-ribazole 5-phosphate phosphatase (EC 3.1.3.73), encoded by MPKEFC_12995.
- NADP + Precorrin 6B <-> NADPH + H+ + Precorrin 6A in the cytosol. precorrin-6Y:NADP+ oxidoreductase (EC 1.3.1.54), encoded by MPKEFC_09155 or MPKEFC_09155.

Genes: MPKEFC_09210, MPKEFC_09145, MPKEFC_09160, MPKEFC_09195, MPKEFC_11420, MPKEFC_01870, MPKEFC_09120, MPKEFC_09140, MPKEFC_12465, MPKEFC_09215, MPKEFC_09135, MPKEFC_09180, MPKEFC_01880, MPKEFC_09285, MPKEFC_09170, MPKEFC_09165, MPKEFC_09175, MPKEFC_12995, MPKEFC_09190, MPKEFC_09200, MPKEFC_08460, MPKEFC_09150, MPKEFC_09185, MPKEFC_09155